Folate metabolism in Homo sapiens
Subsystem of blankName (saracardoso/Metabolic_Models), a genome-scale metabolic model of Homo sapiens. It holds 62 reactions and 18 genes.

1. MAR03925, EC 1.5.1.34
   dihydrobiopterin + H+ + NADH => NAD+ + tetrahydrobiopterin  (cytosol)
   Genes: QDPR
   Evidence: PMID 7317032 Closed in the default model.

2. MAR04654, EC 1.5.1.3
   folate + NADH => dihydrofolate + NAD+  (cytosol)
   Genes: DHFR2 or DHFR
   Evidence: PMID 15153070, 1631094, 6882460 Closed in the default model.

3. MAR04332, EC 1.5.1.3
   dihydrofolate + H+ + NADH => NAD+ + THF  (cytosol)
   Genes: DHFR2 or DHFR
   Evidence: PMID 15153070, 1631094, 6882460 Closed in the default model.

4. MAR03972
   formaldehyde + THF => 5,10-methylene-THF + H2O  (cytosol) Closed in the default model.

5. MAR04446, EC 1.5.1.20
   5,10-methylene-THF + 2 H+ + NADPH => 5-methyl-THF + NADP+  (cytosol)
   Genes: MTHFR
   Evidence: PMID 7920641

6. MAR04448, EC 1.5.1.20
   5,10-methylene-THF + 2 H+ + NADH => 5-methyl-THF + NAD+  (cytosol)
   Genes: MTHFR
   Evidence: PMID 1119805, 2383427 Closed in the default model.

7. MAR04338, EC 3.5.4.9, 6.3.4.3
   ATP + formate + THF => 10-formyl-THF + ADP + Pi  (cytosol)
   Genes: MTHFD1
   Evidence: PMID 12024029, 16171773, 3053686 Closed in the default model.

8. MAR04336, EC 1.5.1.6
   10-formyl-THF + H2O + NADP+ => CO2 + H+ + NADPH + THF  (cytosol)
   Genes: ALDH1L2 or ALDH1L1
   Evidence: PMID 10204077, 12065246, 2733692, 3196754 Closed in the default model.

9. MAR08108, EC 6.3.2.17
   4 ATP + 4 glutamate + THF => 4 ADP + 4 H+ + pentaglutamyl-folate(THF) + 4 Pi  (cytosol)
   Genes: FPGS

10. MAR08109, EC 6.3.2.17
   ATP + glutamate + pentaglutamyl-folate(THF) => ADP + H+ + hexaglutamyl-folate(THF) + Pi  (cytosol)
   Genes: FPGS

11. MAR08110, EC 6.3.2.17
   ATP + glutamate + hexaglutamyl-folate(THF) => ADP + H+ + heptaglutamyl-folate(THF) + Pi  (cytosol)
   Genes: FPGS

12. MAR04503, EC 3.5.4.9
   10-formyl-THF + H+ <=> 5,10-methenyl-THF + H2O  (cytosol)
   Genes: MTHFD1
   Evidence: PMID 12937168, 16171773, 3053686

13. MAR03929, EC 4.3.1.4
   5,10-methenyl-THF + NH3 => 5-formiminotetrahydrofolate + H+  (cytosol)
   Genes: FTCD
   Evidence: PMID 10673422, 10773664, 14697341, 15272307, 7050870 Closed in the default model.

14. MAR04442, EC 1.5.1.5
   5,10-methenyl-THF + NADPH => 5,10-methylene-THF + NADP+  (cytosol)
   Genes: MTHFD1
   Evidence: PMID 12937168, 14597174, 15033905, 16171773, 23838, 3053686, 8218174 Closed in the default model.

15. MAR08144, EC 1.5.1.5
   5,10-methenyl-THF + NADH => 5,10-methylene-THF + NAD+  (cytosol)
   Genes: MTHFD1 Closed in the default model.

16. MAR07908, EC 6.3.2.17
   10-formyl-THF + 4 ATP + 4 glutamate => 10-formyl-THF-glu(5) + 4 ADP + 4 H+ + 4 Pi  (cytosol)
   Genes: FPGS

17. MAR07910, EC 6.3.2.17
   10-formyl-THF-glu(5) + ATP + glutamate => 10-formyl-THF-glu(6) + ADP + H+ + Pi  (cytosol)
   Genes: FPGS

18. MAR07912, EC 6.3.2.17
   10-formyl-THF-glu(6) + ATP + glutamate => 10-formyl-THF-glu(7) + ADP + H+ + Pi  (cytosol)
   Genes: FPGS

19. MAR04333, EC 1.5.1.3
   dihydrofolate + H+ + NADPH => NADP+ + THF  (cytosol)
   Genes: DHFR2 or DHFR
   Evidence: PMID 15153070, 16171773, 1631094, 6882460, 962851 Closed in the default model.

20. MAR04655, EC 1.5.1.3
   folate + NADPH <=> dihydrofolate + NADP+  (cytosol)
   Genes: DHFR2 or DHFR
   Evidence: PMID 15153070, 16171773, 1631094, 4396284, 6882460, 962851

21. MAR08105, EC 6.3.2.17
   4 ATP + dihydrofolate + 4 glutamate => 4 ADP + 4 H+ + pentaglutamyl-folate(DHF) + 4 Pi  (cytosol)
   Genes: FPGS

22. MAR08106, EC 6.3.2.17
   ATP + glutamate + pentaglutamyl-folate(DHF) => ADP + H+ + hexaglutamyl-folate(DHF) + Pi  (cytosol)
   Genes: FPGS

23. MAR08107, EC 6.3.2.17
   ATP + glutamate + hexaglutamyl-folate(DHF) => ADP + H+ + heptaglutamyl-folate(DHF) + Pi  (cytosol)
   Genes: FPGS

24. MAR04656, EC 1.5.1.3
   folate + NADPH => dihydrofolate + NADP+  (mitochondria)
   Genes: DHFR2 or DHFR
   Evidence: PMID 15153070, 16171773, 1631094, 4396284, 6882460, 962851 Closed in the default model.

25. MAR04335, EC 1.5.1.3
   dihydrofolate + H+ + NADPH <=> NADP+ + THF  (mitochondria)
   Genes: DHFR2 or DHFR
   Evidence: PMID 15153070, 16171773, 1631094, 6882460, 962851

26. MAR03923, EC 1.8.1.4, 2.1.2.10
   glycine + NAD+ + THF => 5,10-methylene-THF + CO2 + H+ + NADH + NH3  (mitochondria)
   Genes: DLD and GCSH and AMT and GLDC
   Evidence: PMID 7916605 Closed in the default model.

27. MAR04340, EC 3.5.4.9, 6.3.4.3
   ATP + formate + THF => 10-formyl-THF + ADP + Pi  (mitochondria)
   Genes: MTHFD2 or MTHFD1L or MTHFD2L
   Evidence: PMID 12024029, 16171773, 3053686

28. MAR04505, EC 3.5.4.9
   10-formyl-THF + H+ => 5,10-methenyl-THF + H2O  (mitochondria)
   Genes: MTHFD2 or MTHFD1L or MTHFD2L
   Evidence: PMID 12937168, 16171773, 3053686 Closed in the default model.

29. MAR04440, EC 1.5.1.15
   5,10-methenyl-THF + NADH => 5,10-methylene-THF + NAD+  (mitochondria)
   Genes: MTHFD2 or MTHFD2L
   Evidence: PMID 12024029, 1392622, 16171773, 3258307, 8218174 Closed in the default model.

30. MAR04444, EC 1.5.1.5
   5,10-methenyl-THF + NADPH => 5,10-methylene-THF + NADP+  (mitochondria)
   Genes: MTHFD2 or MTHFD1 or MTHFD1L
   Evidence: PMID 12937168, 14597174, 15033905, 16171773, 23838, 3053686, 8218174 Closed in the default model.

31. MAR04665, EC 2.1.2.10
   5,10-methenyl-THF + H2O => 5-formyl-THF + H+  (mitochondria)
   Genes: DLD and GCSH and AMT and GLDC
   Evidence: PMID 7916605

32. MAR04666, EC 6.3.3.2
   5-formyl-THF + ATP => 5,10-methenyl-THF + ADP + Pi  (mitochondria)
   Genes: MTHFS
   Evidence: PMID 12207015, 12764149, 8522195

33. MAR07909, EC 6.3.2.17
   10-formyl-THF + 4 ATP + 4 glutamate => 10-formyl-THF-glu(5) + 4 ADP + 4 H+ + 4 Pi  (mitochondria)
   Genes: FPGS

34. MAR07911, EC 6.3.2.17
   10-formyl-THF-glu(5) + ATP + glutamate => 10-formyl-THF-glu(6) + ADP + H+ + Pi  (mitochondria)
   Genes: FPGS

35. MAR07913, EC 6.3.2.17
   10-formyl-THF-glu(6) + ATP + glutamate => 10-formyl-THF-glu(7) + ADP + H+ + Pi  (mitochondria)
   Genes: FPGS

36. MAR08115, EC 6.3.2.17
   4 ATP + 4 glutamate + THF => 4 ADP + 4 H+ + pentaglutamyl-folate(THF) + 4 Pi  (mitochondria)
   Genes: FPGS

37. MAR08116, EC 6.3.2.17
   ATP + glutamate + pentaglutamyl-folate(THF) => ADP + H+ + hexaglutamyl-folate(THF) + Pi  (mitochondria)
   Genes: FPGS

38. MAR08117, EC 6.3.2.17
   ATP + glutamate + hexaglutamyl-folate(THF) => ADP + H+ + heptaglutamyl-folate(THF) + Pi  (mitochondria)
   Genes: FPGS

39. MAR08112, EC 6.3.2.17
   4 ATP + dihydrofolate + 4 glutamate => 4 ADP + 4 H+ + pentaglutamyl-folate(DHF) + 4 Pi  (mitochondria)
   Genes: FPGS

40. MAR08113, EC 6.3.2.17
   ATP + glutamate + pentaglutamyl-folate(DHF) => ADP + H+ + hexaglutamyl-folate(DHF) + Pi  (mitochondria)
   Genes: FPGS

41. MAR08114, EC 6.3.2.17
   ATP + glutamate + hexaglutamyl-folate(DHF) => ADP + H+ + heptaglutamyl-folate(DHF) + Pi  (mitochondria)
   Genes: FPGS

42. MAR09726, EC 2.1.2.5
   5-formyl-THF + glutamate => H+ + THF + N-formyl-L-glutamate  (cytosol)
   Genes: FTCD Closed in the default model.

43. MAR07922, EC 3.4.19.9
   10-formyl-THF-glu(7) + H2O => 10-formyl-THF-glu(6) + glutamate  (extracellular)
   Genes: GGH Closed in the default model.

44. MAR07921, EC 3.4.19.9
   10-formyl-THF-glu(6) + H2O => 10-formyl-THF-glu(5) + glutamate  (extracellular)
   Genes: GGH Closed in the default model.

45. MAR07920, EC 3.4.19.9
   10-formyl-THF-glu(5) + 4 H2O => 10-formyl-THF + 4 glutamate  (extracellular)
   Genes: GGH Closed in the default model.

46. MAR07925, EC 3.4.19.9
   10-formyl-THF-glu(7) + H2O => 10-formyl-THF-glu(6) + glutamate  (lysosome)
   Genes: GGH

47. MAR07919, EC 3.4.19.9
   10-formyl-THF-glu(6) + H2O => 10-formyl-THF-glu(5) + glutamate  (lysosome)
   Genes: GGH

48. MAR07916, EC 3.4.19.9
   10-formyl-THF-glu(5) + 4 H2O => 10-formyl-THF + 4 glutamate  (lysosome)
   Genes: GGH

49. MAR08139, EC 3.4.19.9
   H2O + heptaglutamyl-folate(DHF) => glutamate + hexaglutamyl-folate(DHF)  (extracellular)
   Genes: GGH

50. MAR08135, EC 3.4.19.9
   H2O + hexaglutamyl-folate(DHF) => glutamate + pentaglutamyl-folate(DHF)  (extracellular)
   Genes: GGH Closed in the default model.

51. MAR08129, EC 3.4.19.9
   4 H2O + pentaglutamyl-folate(DHF) => dihydrofolate + 4 glutamate  (extracellular)
   Genes: GGH

52. MAR08140, EC 3.4.19.9
   H2O + heptaglutamyl-folate(DHF) => glutamate + hexaglutamyl-folate(DHF)  (lysosome)
   Genes: GGH

53. MAR08136, EC 3.4.19.9
   H2O + hexaglutamyl-folate(DHF) => glutamate + pentaglutamyl-folate(DHF)  (lysosome)
   Genes: GGH

54. MAR08130, EC 3.4.19.9
   4 H2O + pentaglutamyl-folate(DHF) => dihydrofolate + 4 glutamate  (lysosome)
   Genes: GGH

55. MAR08141, EC 3.4.19.9
   H2O + heptaglutamyl-folate(THF) => glutamate + hexaglutamyl-folate(THF)  (extracellular)
   Genes: GGH Closed in the default model.

56. MAR08137, EC 3.4.19.9
   H2O + hexaglutamyl-folate(THF) => glutamate + pentaglutamyl-folate(THF)  (extracellular)
   Genes: GGH Closed in the default model.

57. MAR08132, EC 3.4.19.9
   4 H2O + pentaglutamyl-folate(THF) => 4 glutamate + THF  (extracellular)
   Genes: GGH Closed in the default model.

58. MAR08142, EC 3.4.19.9
   H2O + heptaglutamyl-folate(THF) => glutamate + hexaglutamyl-folate(THF)  (lysosome)
   Genes: GGH

59. MAR08138, EC 3.4.19.9
   H2O + hexaglutamyl-folate(THF) => glutamate + pentaglutamyl-folate(THF)  (lysosome)
   Genes: GGH

60. MAR08133, EC 3.4.19.9
   4 H2O + pentaglutamyl-folate(THF) => 4 glutamate + THF  (lysosome)
   Genes: GGH

61. MAR08143, EC 6.3.3.2
   5-formyl-THF + ATP => 5,10-methenyl-THF + ADP + Pi  (cytosol)
   Genes: MTHFS

62. MAR08758, EC 1.5.1.6
   formate + NAD+ => CO2 + NADH  (cytosol)
   Genes: ALDH1L2 or ALDH1L1 Closed in the default model.